Cardiolipin Biosynthesis CL(a-13:0/a-13:0/i-17:0/a-25:0)[rac] (SMP0356359)

Organism: Homo sapiens
Category: Metabolite Pathway / Metabolic

Summary:
Cardiolipin (CL) is an important component of the inner mitochondrial membrane where it constitutes about 20% of the total lipid composition. It is essential for the optimal function of numerous enzymes that are involved in mitochondrial energy metabolism (Wikipedia). Cardiolipin biosynthesis occurs mainly in the mitochondria, but there also exists an alternative synthesis route for CDP-diacylglycerol that takes place in the endoplasmic reticulum. This second route may supplement this pathway. All membrane-localized enzymes are coloured dark green in the image. First, dihydroxyacetone phosphate (or glycerone phosphate) from glycolysis is used by the cytosolic enzyme glycerol-3-phosphate dehydrogenase [NAD(+)] to synthesize sn-glycerol 3-phosphate. Second, the mitochondrial outer membrane enzyme glycerol-3-phosphate acyltransferase esterifies an acyl-group to the sn-1 position of sn-glycerol 3-phosphate to form 1-acyl-sn-glycerol 3-phosphate (lysophosphatidic acid or LPA). Third, the enzyme 1-acyl-sn-glycerol-3-phosphate acyltransferase converts LPA into phosphatidic acid (PA or 1,2-diacyl-sn-glycerol 3-phosphate) by esterifying an acyl-group to the sn-2 position of the glycerol backbone. PA is then transferred to the inner mitochondrial membrane to continue cardiolipin synthesis. Fourth, magnesium-dependent phosphatidate cytidylyltransferase catalyzes the conversion of PA into CDP-diacylglycerol. Fifth, CDP-diacylglycerol--glycerol-3-phosphate 3-phosphatidyltransferase synthesizes phosphatidylglycerophosphate (PGP). Sixth, phosphatidylglycerophosphatase and protein-tyrosine phosphatase dephosphorylates PGP to form phosphatidylglycerol (PG). Last, cardiolipin synthase catalyzes the synthesis of cardiolipin by transferring a phosphatidyl group from a second CDP-diacylglycerol to PG. It requires a divalent metal cation cofactor.

Proteins:
Glycerol-3-phosphate dehydrogenase [NAD(+)], cytoplasmic (GPD1, P21695); 1-Acyl-sn-glycerol-3-phosphate acyltransferase epsilon (AGPAT5, Q9NUQ2); Phosphatidate cytidylyltransferase 2 (CDS2, O95674); CDP-diacylglycerol--glycerol-3-phosphate 3-phosphatidyltransferase, mitochondrial (PGS1, Q32NB8); Phosphatidylglycerophosphatase and protein-tyrosine phosphatase 1 (PTPMT1, Q8WUK0); Cardiolipin synthase (CRLS1, Q9UJA2); Glycerol-3-phosphate acyltransferase

Genes in the diagram:
GPAM

Metabolites:
Anteisotridecanoyl-CoA; CDP-DG(a-13:0/a-13:0); CDP-DG(i-17:0/a-25:0); Coenzyme A; Cytidine monophosphate; Cytidine triphosphate; Dihydroxyacetone phosphate; Glycerol 3-phosphate; Hydrogen Ion; LysoPA(a-13:0/0:0); NAD; NADH; PA(a-13:0/a-13:0); PG(16:0/16:0); PGP(a-13:0/a-13:0); Phosphate; Pyrophosphate; Water

Reactions among these elements:
1. Dihydroxyacetone phosphate + NADH => Glycerol 3-phosphate + NAD; catalysed by Glycerol-3-phosphate dehydrogenase [NAD(+)], cytoplasmic (GPD1)
2. Anteisotridecanoyl-CoA + Glycerol 3-phosphate => Coenzyme A + LysoPA(a-13:0/0:0); catalysed by Glycerol-3-phosphate acyltransferase (GPAM)
3. LysoPA(a-13:0/0:0) + Anteisotridecanoyl-CoA => PA(a-13:0/a-13:0) + Coenzyme A; catalysed by 1-Acyl-sn-glycerol-3-phosphate acyltransferase epsilon (AGPAT5)
4. Cytidine triphosphate + PA(a-13:0/a-13:0) => Pyrophosphate + CDP-DG(a-13:0/a-13:0); catalysed by Phosphatidate cytidylyltransferase 2 (CDS2)
5. CDP-DG(a-13:0/a-13:0) + Glycerol 3-phosphate => PGP(a-13:0/a-13:0) + Cytidine monophosphate; catalysed by CDP-diacylglycerol--glycerol-3-phosphate 3-phosphatidyltransferase, mitochondrial (PGS1)

References:
PMID 16678169, PMID 21173190, PMID 22409430, PMID 16460752, PMID 24549054, PMID 7772607, PMID 14702039, PMID 17974005